ReBMGlcn (HelgeMonsson/MasterThesis): Nucleotide Salvage Pathway
Organism: Escherichia coli str. K-12 substr. MG1655
150 reactions and 99 genes.
The model file names no subsystems; reactions are grouped by the subsystem or pathway that their identifiers have in BiGG, VMH, KEGG or MetaCyc, so a group may be only a fragment of its pathway.

1. 2',3'-cyclic-nucleotide phosphodiesterase (UMP) (periplasm) (23PDE2pp), EC 3.1.4.16
   2',3'-Cyclic UMP + H2O → 3 UMP + H+  (periplasm)
   Genes: cpdB [b4213]

2. 3'-nucleotidase (UMP) (periplasm) (3NTD2pp), EC 3.1.3.6
   3 UMP + H2O → Phosphate + Uridine  (periplasm)
   Genes: cpdB [b4213] or phoA [b0383]

3. 2',3'-cyclic-nucleotide phosphodiesterase (CMP) (periplasm) (23PDE4pp), EC 3.1.4.16
   2',3'-Cyclic CMP + H2O → 3 CMP + H+  (periplasm)
   Genes: cpdB [b4213]

4. 3'-nucleotidase (CMP) (periplasm) (3NTD4pp), EC 3.1.3.6
   3 CMP + H2O → Cytidine + Phosphate  (periplasm)
   Genes: cpdB [b4213] or phoA [b0383] or phoA [b0383]

5. 2',3'-cyclic-nucleotide phosphodiesterase (AMP) (periplasm) (23PDE7pp), EC 3.1.4.16
   2',3'-Cyclic AMP + H2O → 3 AMP + H+  (periplasm)
   Genes: cpdB [b4213]

6. 3'-nucleotidase (AMP) (periplasm) (3NTD7pp), EC 3.1.3.6
   3 AMP + H2O → Adenosine + Phosphate  (periplasm)
   Genes: cpdB [b4213] or phoA [b0383]

7. 2',3'-cyclic-nucleotide phosphodiesterase (GMP) (periplasm) (23PDE9pp), EC 3.1.4.16
   2',3'-Cyclic GMP + H2O → Guanosine 3 phosphate + H+  (periplasm)
   Genes: cpdB [b4213]

8. 3'-nucleotidase (GMP) (periplasm) (3NTD9pp), EC 3.1.3.6
   Guanosine 3 phosphate + H2O → Guanosine + Phosphate  (periplasm)
   Genes: cpdB [b4213] or phoA [b0383]

9. Adenylate kinase (ADK1), EC 2.7.4.3
   AMP + ATP ⇌ 2 ADP  (cytosol)
   Genes: adk [b0474]

10. Adentylate kinase (GTP) (ADK3), EC 2.7.4.10, 2.7.4.4
   AMP + GTP ⇌ ADP + GDP  (cytosol)
   Genes: adk [b0474]

11. Adenylate cyclase (ADNCYC), EC 4.6.1.1
   ATP → CAMP + Diphosphate  (cytosol)
   Genes: cyaA [b3806]

12. 3',5'-cyclic-nucleotide phosphodiesterase (PDE1), EC 3.1.4.17, 3.1.4.53
   CAMP + H2O → AMP + H+  (cytosol)
   Genes: dosP [b1489] or cpdA [b3032]

13. ADPribose diphosphatase (ADPRDP), EC 3.6.1.13
   ADPribose + H2O → AMP + 2 H+ + Alpha-D-Ribose 5-phosphate  (cytosol)
   Genes: nudE [b3397] or nudF [b3034]

14. AMP nucleosidase (AMPN), EC 3.2.2.4
   AMP + H2O → Adenine + Alpha-D-Ribose 5-phosphate  (cytosol)
   Genes: amn [b1982]

15. Adenine deaminase (ADD), EC 3.5.4.2
   Adenine + H2O + H+ → Hypoxanthine + Ammonium  (cytosol)
   Genes: adeD [b3665]

16. Hypoxanthine dehydrogenase (HXAND), EC 1.17.1.4
   H2O + Hypoxanthine + Nicotinamide adenine dinucleotide → H+ + Nicotinamide adenine dinucleotide - reduced + Xanthine  (cytosol)
   Genes: xdhA [b2866] and xdhB [b2867] and xdhC [b2868]

17. Purine-nucleoside phosphorylase (Xanthosine) (PUNP7), EC 2.4.2.-, 2.4.2.1
   Phosphate + Xanthosine ⇌ Alpha-D-Ribose 1-phosphate + Xanthine  (cytosol)
   Genes: xapA [b2407]

18. Purine-nucleoside phosphorylase (Adenosine) (PUNP1), EC 2.4.2.1
   Adenosine + Phosphate ⇌ Adenine + Alpha-D-Ribose 1-phosphate  (cytosol)
   Genes: deoD [b4384]

19. Adenine phosphoribosyltransferase (ADPT), EC 2.4.2.7, 2.4.2.8
   Adenine + 5-Phospho-alpha-D-ribose 1-diphosphate → AMP + Diphosphate  (cytosol)
   Genes: apt [b0469]

20. Purine-nucleoside phosphorylase (Deoxyadenosine) (PUNP2), EC 2.4.2.1
   Deoxyadenosine + Phosphate ⇌ 2-Deoxy-D-ribose 1-phosphate + Adenine  (cytosol)
   Genes: deoD [b4384]

21. Deoxyuridine phosphorylase (DURIPP), EC 2.4.2.1, 2.4.2.2, 2.4.2.3
   Deoxyuridine + Phosphate ⇌ 2-Deoxy-D-ribose 1-phosphate + Uracil  (cytosol)
   Genes: deoA [b4382] or deoD [b4384]

22. Purine-nucleoside phosphorylase (Deoxyguanosine) (PUNP4), EC 2.4.2.1, 2.4.2.4
   Deoxyguanosine + Phosphate ⇌ 2-Deoxy-D-ribose 1-phosphate + Guanine  (cytosol)
   Genes: xapA [b2407] or deoD [b4384]

23. Purine-nucleoside phosphorylase (Deoxyinosine) (PUNP6), EC 2.4.2.1, 2.4.2.4
   Deoxyinosine + Phosphate ⇌ 2-Deoxy-D-ribose 1-phosphate + Hypoxanthine  (cytosol)
   Genes: deoD [b4384] or xapA [b2407]

24. Thymidine phosphorylase (TMDPP), EC 2.4.2.2, 2.4.2.4
   Phosphate + Thymidine ⇌ 2-Deoxy-D-ribose 1-phosphate + Thymine  (cytosol)
   Genes: deoA [b4382]

25. Hypoxanthine phosphoribosyltransferase (Hypoxanthine) (HXPRT), EC 2.4.2.8
   Hypoxanthine + 5-Phospho-alpha-D-ribose 1-diphosphate → IMP + Diphosphate  (cytosol)
   Genes: gpt [b0238] or hpt [b0125]

26. 5'-nucleotidase (IMP) (NTD11), EC 3.1.3.5, 3.1.3.99
   H2O + IMP → Inosine + Phosphate  (cytosol)
   Genes: umpG [b2744] or yrfG [b3399]

27. Inosine hydrolase (INSH), EC 3.2.2.1, 3.2.2.2, 3.2.2.8
   H2O + Inosine → Hypoxanthine + D-Ribose  (cytosol)
   Genes: rihC [b0030]

28. Purine-nucleoside phosphorylase (Inosine) (PUNP5), EC 2.4.2.1, 2.4.2.15
   Inosine + Phosphate ⇌ Hypoxanthine + Alpha-D-Ribose 1-phosphate  (cytosol)
   Genes: xapA [b2407] or deoD [b4384]

29. Purine-nucleoside phosphorylase (Guanosine) (PUNP3), EC 2.4.2.1, 2.4.2.15
   Guanosine + Phosphate ⇌ Guanine + Alpha-D-Ribose 1-phosphate  (cytosol)
   Genes: xapA [b2407] or deoD [b4384]

30. Guanine deaminase (GUAD), EC 3.5.4.3
   Guanine + H2O + H+ → Ammonium + Xanthine  (cytosol)
   Genes: guaD [b2883]

31. Xanthine dehydrogenase (XAND), EC 1.17.1.4
   H2O + Nicotinamide adenine dinucleotide + Xanthine → H+ + Nicotinamide adenine dinucleotide - reduced + Urate  (cytosol)
   Genes: xdhA [b2866] and xdhB [b2867] and xdhC [b2868]

32. Xanthine phosphoribosyltransferase (XPPT), EC 2.4.2.22, 2.4.2.8
   5-Phospho-alpha-D-ribose 1-diphosphate + Xanthine → Diphosphate + Xanthosine 5'-phosphate  (cytosol)
   Genes: gpt [b0238]

33. 5'-nucleotidase (XMP) (NTD10), EC 3.1.3.5
   H2O + Xanthosine 5'-phosphate → Phosphate + Xanthosine  (cytosol)
   Genes: umpG [b2744]

34. Xanthosine hydrolase (XTSNH), EC 3.2.2.1
   H2O + Xanthosine → D-Ribose + Xanthine  (cytosol)
   Genes: rihC [b0030]

35. Guanine phosphoribosyltransferase (GUAPRT), EC 2.4.2.22, 2.4.2.7, 2.4.2.8
   Guanine + 5-Phospho-alpha-D-ribose 1-diphosphate → GMP + Diphosphate  (cytosol)
   Genes: hpt [b0125] or gpt [b0238]

36. Guanylate kinase (GMP:ATP) (GK1), EC 2.7.4.8
   ATP + GMP ⇌ ADP + GDP  (cytosol)
   Genes: gmk [b3648]

37. 5'-nucleotidase (GMP) (NTD9), EC 3.1.3.5
   GMP + H2O → Guanosine + Phosphate  (cytosol)
   Genes: umpG [b2744] or yrfG [b3399] or yfdR [b2361] or umpH [b0675]

38. Guanosine kinase (GSNK), EC 2.7.1.73
   ATP + Guanosine → ADP + GMP + H+  (cytosol)
   Genes: gsk [b0477]

39. Pyrimidine-nucleoside phosphorylase (uracil) (PYNP2r), EC 2.4.2.2, 2.4.2.3
   Phosphate + Uridine ⇌ Alpha-D-Ribose 1-phosphate + Uracil  (cytosol)
   Genes: udp [b3831]

40. Dihydrouracil dehydrogenase (NAD) (DURADx), EC 1.3.1.1
   5,6-dihydrouracil + Nicotinamide adenine dinucleotide ⇌ H+ + Nicotinamide adenine dinucleotide - reduced + Uracil  (cytosol)
   Genes: preA [b2147] and preT [b2146]

41. Pyrimidine oxygenase (PYROX)
   H+ + Nicotinamide adenine dinucleotide - reduced + O2 + Uracil → Nicotinamide adenine dinucleotide + Ureidoacrylate peracid  (cytosol)
   Genes: rutF [b1007] and rutA [b1012]

42. Peroxyureidoacrylate hydrolase (URACPAH), EC 3.5.1.110
   H2O + Ureidoacrylate peracid → Carbamate + H+ + Peroxyaminoacrylate  (cytosol)
   Genes: rutB [b1011]

43. Carbamate deaminase (CBMD), EC 3.5.1.110, 4.2.1.104
   Carbamate + 2 H+ → CO2 + Ammonium  (cytosol)
   Genes: none (spontaneous)

44. Peroxyaminoacrylate reductase (POAACR)
   Nicotinamide adenine dinucleotide - reduced + Peroxyaminoacrylate → 3-Aminoacrylate + H2O + Nicotinamide adenine dinucleotide  (cytosol)
   Genes: rutC [b1010]

45. 3-aminoacrylate hydrolase (3AMACHYD), EC 3.5.1.-
   3-Aminoacrylate + H2O + H+ → Malonate semialdehyde + Ammonium  (cytosol)
   Genes: rutD [b1009]

46. Malonic semialdehyde reductase (MSAR), EC 1.1.1.-, 1.1.1.298
   H+ + Malonate semialdehyde + Nicotinamide adenine dinucleotide phosphate - reduced → 3-Hydroxypropanoate + Nicotinamide adenine dinucleotide phosphate  (cytosol)
   Genes: rutE [b1008] or ydfG [b1539]

47. Uracil phosphoribosyltransferase (UPPRT), EC 2.4.2.9
   5-Phospho-alpha-D-ribose 1-diphosphate + Uracil → Diphosphate + UMP  (cytosol)
   Genes: upp [b2498]

48. 5'-nucleotidase (UMP) (NTD2), EC 3.1.3.5
   H2O + UMP → Phosphate + Uridine  (cytosol)
   Genes: umpG [b2744] or yjjG [b4374] or umpH [b0675]

49. Uridine kinase  ATPUridine (URIK1), EC 2.7.1.213, 2.7.1.48
   ATP + Uridine → ADP + H+ + UMP  (cytosol)
   Genes: udk [b2066]

50. UMP kinase (UMPK), EC 2.7.4.14, 2.7.4.22, 2.7.4.4
   ATP + UMP ⇌ ADP + UDP  (cytosol)
   Genes: cmk [b0910] or pyrH [b0171]

51. Uridine kinase (GTP:Uridine) (URIK2), EC 2.7.1.48
   GTP + Uridine → GDP + H+ + UMP  (cytosol)
   Genes: udk [b2066]

52. Insosine kinase (INSK), EC 2.7.1.73
   ATP + Inosine → ADP + H+ + IMP  (cytosol)
   Genes: gsk [b0477]

53. Ap4A synthetase (AP4AS), EC 2.7.7
   2 ATP + H+ → P1,P4-Bis(5'-adenosyl) tetraphosphate + Diphosphate  (cytosol)
   Genes: lysU [b4129]

54. Ap4A hydrolase (AP4AH), EC 3.6.1.41
   P1,P4-Bis(5'-adenosyl) tetraphosphate + H2O → 2 ADP + 2 H+  (cytosol)
   Genes: apaH [b0049]

55. Ap5A hydrolase (AP5AH), EC 3.6.1.61
   P1,P5-Bis(5'-adenosyl) pentaphosphate + H2O → ADP + ATP + 2 H+  (cytosol)
   Genes: apaH [b0049]

56. ATP amine hydrolysis (spontaneous) (ATPHs), EC 3.5.4.17, 3.5.4.18
   ATP + H2O + H+ → ITP + Ammonium  (cytosol)
   Genes: none (spontaneous)

57. Adentylate kinase (ITP) (ADK4)
   AMP + ITP ⇌ ADP + IDP  (cytosol)
   Genes: adk [b0474]

58. Nucleoside-triphosphatase (ITP) (NTP10), EC 3.6.1, 3.6.1.5
   H2O + ITP → H+ + IDP + Phosphate  (cytosol)
   Genes: rsgA [b4161] or yjjX [b4394]

59. Nucleoside triphosphate pyrophosphorylase (itp) (NTPP9), EC 3.6.1.-, 3.6.1.8, 3.6.1.9
   H2O + ITP → H+ + IMP + Diphosphate  (cytosol)
   Genes: rdgB [b2954]

60. CMP nucleosidase (CMPN), EC 3.2.2.10
   CMP + H2O → Cytosine + Alpha-D-Ribose 5-phosphate  (cytosol)

61. Cytosine deaminase (CSND), EC 3.5.4.1
   Cytosine + H2O + H+ → Ammonium + Uracil  (cytosol)
   Genes: codA [b0337]

62. Cytidylate kinase (CMP) (CYTK1), EC 2.7.4.14, 2.7.4.25
   ATP + CMP ⇌ ADP + CDP  (cytosol)
   Genes: cmk [b0910]

63. CDP phosphohydrolase (CDPPH), EC 3.6.1.5, 3.6.1.6
   CDP + H2O → CMP + H+ + Phosphate  (cytosol)
   Genes: yibQ [b3614]

64. Nucleoside-diphosphate kinase (ATP:CDP) (NDPK3), EC 2.7.4.6
   ATP + CDP ⇌ ADP + CTP  (cytosol)
   Genes: ndk [b2518] or adk [b0474]

65. Nucleoside-triphosphatase (CTP) (NTP5), EC 3.6.1.15, 3.6.1.5
   CTP + H2O → CDP + H+ + Phosphate  (cytosol)
   Genes: rsgA [b4161]

66. Pyruvate kinase(4) (PYK4), EC 2.7.1.40
   CDP + H+ + Phosphoenolpyruvate → CTP + Pyruvate  (cytosol)
   Genes: pykA [b1854]

67. Nucleoside triphosphate pyrophosphorylase (ctp) (NTPP4), EC 3.6.1.65, 3.6.1.8, 3.6.1.9
   CTP + H2O → CMP + H+ + Diphosphate  (cytosol)
   Genes: nudG [b1759] or mazG [b2781]

68. Ribonucleoside-triphosphate reductase (CTP) (flavodoxin) (RNTR3c2)
   CTP + 2 Flavodoxin reduced + 2 H+ → DCTP + 2 Flavodoxin semi oxidized + H2O  (cytosol)
   Genes: (fpr [b3924] and fldA [b0684] and nrdD [b4238] and nrdG [b4237]) or (fpr [b3924] and fldB [b2895] and nrdD [b4238] and nrdG [b4237]) or (fldB [b2895] and nrdD [b4238]) or (fldA [b0684] and nrdD [b4238])

69. DCTP deaminase (DCTPD), EC 3.5.4.13
   DCTP + H2O + H+ → DUTP + Ammonium  (cytosol)
   Genes: dcd [b2065]

70. DUTP diphosphatase (DUTPDP), EC 3.6.1.-, 3.6.1.23, 3.6.1.9
   DUTP + H2O → DUMP + H+ + Diphosphate  (cytosol)
   Genes: dut [b3640] or nudI [b2251]

71. 5'-nucleotidase (dUMP) (NTD1), EC 3.1.3.5, 3.1.3.89
   DUMP + H2O → Deoxyuridine + Phosphate  (cytosol)
   Genes: umpG [b2744] or yjjG [b4374] or yfbR [b2291] or yfdR [b2361]

72. Deoxyuridine kinase (ATP:Deoxyuridine) (DURIK1), EC 2.7.1.145, 2.7.1.21
   ATP + Deoxyuridine → ADP + DUMP + H+  (cytosol)
   Genes: tdk [b1238]

73. Thymidylate synthase (TMDS), EC 2.1.1.45
   DUMP + 5,10-Methylenetetrahydrofolate → 7,8-Dihydrofolate + DTMP  (cytosol)
   Genes: thyA [b2827]

74. DTMP kinase (DTMPK), EC 2.7.4.12, 2.7.4.13, 2.7.4.9
   ATP + DTMP ⇌ ADP + DTDP  (cytosol)
   Genes: tmk [b1098]

75. Nucleoside-diphosphate kinase (ATP:dTDP) (NDPK4), EC 2.7.4.6
   ATP + DTDP ⇌ ADP + DTTP  (cytosol)
   Genes: adk [b0474] or ndk [b2518]

76. Nucleoside triphosphate pyrophosphorylase (dttp) (NTPP7), EC 3.6.1.19, 3.6.1.9
   DTTP + H2O → DTMP + H+ + Diphosphate  (cytosol)
   Genes: mazG [b2781] or nudI [b2251] or yhdE [b3248]

77. 5'-nucleotidase (dTMP) (NTD5), EC 3.1.3.35, 3.1.3.5, 3.1.3.89
   DTMP + H2O → Phosphate + Thymidine  (cytosol)
   Genes: umpG [b2744] or yjjG [b4374] or yfbR [b2291] or yfdR [b2361]

78. Thymidine kinase (ATP:thymidine) (TMDK1), EC 2.7.1.145, 2.7.1.21
   ATP + Thymidine → ADP + DTMP + H+  (cytosol)
   Genes: tdk [b1238]

79. RE2954 (PYK6)
   DTDP + H+ + Phosphoenolpyruvate → DTTP + Pyruvate  (cytosol)
   Genes: pykA [b1854]

80. Nucleoside-diphosphate kinase (ATP:dUDP) (NDPK6), EC 2.7.4.6
   ATP + DUDP ⇌ ADP + DUTP  (cytosol)
   Genes: adk [b0474] or ndk [b2518]

81. Nucleoside-diphosphate kinase (ATP:dCDP) (NDPK7), EC 2.7.4.6
   ATP + DCDP ⇌ ADP + DCTP  (cytosol)
   Genes: adk [b0474] or ndk [b2518]

82. Nucleoside triphosphate pyrophosphorylase (dctp) (NTPP3), EC 3.6.1.12, 3.6.1.65, 3.6.1.9
   DCTP + H2O → DCMP + H+ + Diphosphate  (cytosol)
   Genes: nudI [b2251] or mazG [b2781] or nudG [b1759]

83. Cytidylate kinase (dCMP) (CYTK2), EC 2.7.4.13, 2.7.4.14, 2.7.4.25
   ATP + DCMP ⇌ ADP + DCDP  (cytosol)
   Genes: cmk [b0910]

84. 5'-nucleotidase (dCMP) (NTD3), EC 3.1.3.5, 3.1.3.89
   DCMP + H2O → Deoxycytidine + Phosphate  (cytosol)
   Genes: umpG [b2744] or yfbR [b2291] or yfdR [b2361]

85. Deoxycytidine deaminase (DCYTD), EC 3.5.4.5
   Deoxycytidine + H2O + H+ → Deoxyuridine + Ammonium  (cytosol)
   Genes: cdd [b2143]

86. Ribonucleoside-diphosphate reductase (CDP) (RNDR3), EC 1.17.4.1
   CDP + Reduced thioredoxin → DCDP + H2O + Oxidized thioredoxin  (cytosol)
   Genes: (trxA [b3781] and nrdA [b2234] and nrdB [b2235]) or (trxC [b2582] and nrdA [b2234] and nrdB [b2235])

87. Ribonucleoside-diphosphate reductase (CDP) (glutaredoxin) (RNDR3b)
   CDP + Glutaredoxin (reduced) → DCDP + Glutaredoxin (oxidized) + H2O  (cytosol)
   Genes: (grxA [b0849] and nrdE [b2675] and nrdF [b2676]) or (nrdE [b2675] and nrdF [b2676] and grxC [b3610]) or (nrdE [b2675] and nrdF [b2676] and grxB [b1064]) or (nrdE [b2675] and nrdF [b2676] and grxD [b1654])

88. Diguanylate cyclase (DGUNC)
   2 GTP → Cyclic diguanosine monophosphate + 2 Diphosphate  (cytosol)
   Genes: dgcM [b1341] or dgcP [b1794] or dgcZ [b1535] or dgcT [b1025] or dosC [b1490]

89. Gp4G hydrolase (GP4GH)
   P1,P4-Bis(5'-guanosyl) tetraphosphate + H2O → 2 GDP + 2 H+  (cytosol)
   Genes: apaH [b0049]

90. GTP amine hydrolysis (spontaneous) (GTPHs)
   GTP + H2O + H+ → Ammonium + XTP  (cytosol)
   Genes: none (spontaneous)

91. Nucleoside-triphosphatase (XTP) (NTP12), EC 3.6.1
   H2O + XTP → H+ + Phosphate + XDP  (cytosol)
   Genes: yjjX [b4394]

92. Nucleoside triphosphate pyrophosphorylase (xtp) (NTPP11), EC 3.6.1.-, 3.6.1.66
   H2O + XTP → H+ + Diphosphate + Xanthosine 5'-phosphate  (cytosol)
   Genes: rdgB [b2954]

93. Guanylate cyclase (GUACYC), EC 4.6.1.1, 4.6.1.2
   GTP → 3',5'-Cyclic GMP + Diphosphate  (cytosol)

94. 3',5'-cyclic-nucleotide phosphodiesterase (PDE4), EC 3.1.4.17, 3.1.4.35
   3',5'-Cyclic GMP + H2O → GMP + H+  (cytosol)
   Genes: dosP [b1489]

95. Linear diguanylate phosphodiesterase (LDGUNPD)
   5-Phosphoguanylyl(3->5)guanosine + H2O → 2 GMP + H+  (cytosol)
   Genes: pdeR [b1285]

96. Nucleoside diphosphatase  GDP (NDP3), EC 3.6.1.42, 3.6.1.5, 3.6.1.6
   GDP + H2O → GMP + H+ + Phosphate  (cytosol)
   Genes: nudJ [b1134] or yibQ [b3614]

97. Nucleoside diphosphatase  UDP (NDP7), EC 3.1.3.2, 3.6.1.5, 3.6.1.6
   H2O + UDP → H+ + Phosphate + UMP  (cytosol)
   Genes: yibQ [b3614]

98. Nucleoside-diphosphate kinase (ATP:GDP) (NDPK1), EC 2.7.4.6
   ATP + GDP ⇌ ADP + GTP  (cytosol)
   Genes: adk [b0474] or ndk [b2518]

99. Nucleoside-diphosphate kinase (ATP:UDP) (NDPK2), EC 2.7.4.6
   ATP + UDP ⇌ ADP + UTP  (cytosol)
   Genes: adk [b0474] or ndk [b2518]

100. Nucleoside triphosphate pyrophosphorylase (utp) (NTPP8), EC 3.6.1.8, 3.6.1.9
   H2O + UTP → H+ + Diphosphate + UMP  (cytosol)
   Genes: mazG [b2781] or yhdE [b3248]

101. Ribonucleoside-triphosphate reductase (UTP) (flavodoxin) (RNTR4c2)
   2 Flavodoxin reduced + 2 H+ + UTP → DUTP + 2 Flavodoxin semi oxidized + H2O  (cytosol)
   Genes: (fpr [b3924] and fldA [b0684] and nrdD [b4238] and nrdG [b4237]) or (fpr [b3924] and fldB [b2895] and nrdD [b4238] and nrdG [b4237]) or (fldA [b0684] and nrdD [b4238]) or (fldB [b2895] and nrdD [b4238])

102. Nicotinate-nucleotide adenylyltransferase (NNATr), EC 2.7.7.1, 2.7.7.18
   ATP + H+ + Nicotinate D-ribonucleotide ⇌ Deamino-NAD+ + Diphosphate  (cytosol)
   Genes: nadD [b0639]

103. 5'-nucleotidase (XMP) (NTD10pp), EC 3.1.3.5
   H2O + Xanthosine 5'-phosphate → Phosphate + Xanthosine  (periplasm)
   Genes: aphA [b4055] or ushA [b0480]

104. 5'-nucleotidase (IMP) (NTD11pp), EC 3.1.3.5, 3.1.3.99
   H2O + IMP → Inosine + Phosphate  (periplasm)
   Genes: ushA [b0480] or aphA [b4055]

105. 5'-nucleotidase (dIMP) (periplasm) (NTD12pp)
   DIMP C10H12N4O7P + H2O → Deoxyinosine + Phosphate  (periplasm)
   Genes: ushA [b0480] or aphA [b4055]

106. 5'-nucleotidase (dUMP) (NTD1pp), EC 3.1.3.5, 3.1.3.89
   DUMP + H2O → Deoxyuridine + Phosphate  (periplasm)
   Genes: ushA [b0480] or aphA [b4055]

107. 5'-nucleotidase (UMP) (NTD2pp), EC 3.1.3.5
   H2O + UMP → Phosphate + Uridine  (periplasm)
   Genes: aphA [b4055] or ushA [b0480] or phoA [b0383]

108. 5'-nucleotidase (dCMP) (NTD3pp), EC 3.1.3.5, 3.1.3.89
   DCMP + H2O → Deoxycytidine + Phosphate  (periplasm)
   Genes: ushA [b0480] or aphA [b4055]

109. 5'-nucleotidase (CMP) (NTD4), EC 3.1.3.5, 3.1.3.91
   CMP + H2O → Cytidine + Phosphate  (cytosol)
   Genes: umpG [b2744] or umpH [b0675]

110. Cytidine deaminase (CYTD), EC 3.5.4.5
   Cytidine + H2O + H+ → Ammonium + Uridine  (cytosol)
   Genes: cdd [b2143]

111. ATP:cytidine 5'-phosphotransferase (CYTDK1), EC 2.7.1.213, 2.7.1.48
   ATP + Cytidine → ADP + CMP + H+  (cytosol)
   Genes: udk [b2066]

112. Cytidine kinase (GTP) (CYTDK2), EC 2.7.1.213, 2.7.1.48
   Cytidine + GTP → CMP + GDP + H+  (cytosol)
   Genes: udk [b2066]

113. 5'-nucleotidase (CMP) (NTD4pp), EC 3.1.3.5, 3.1.3.91
   CMP + H2O → Cytidine + Phosphate  (periplasm)
   Genes: ushA [b0480] or aphA [b4055] or phoA [b0383]

114. 5'-nucleotidase (dTMP) (NTD5pp), EC 3.1.3.35, 3.1.3.5, 3.1.3.89
   DTMP + H2O → Phosphate + Thymidine  (periplasm)
   Genes: aphA [b4055] or ushA [b0480]

115. 5'-nucleotidase (dAMP) (NTD6pp), EC 3.1.3.5, 3.1.3.89
   DAMP + H2O → Deoxyadenosine + Phosphate  (periplasm)
   Genes: ushA [b0480] or aphA [b4055]

116. 5'-nucleotidase (AMP) (NTD7), EC 3.1.3.5
   AMP + H2O → Adenosine + Phosphate  (cytosol)
   Genes: umpG [b2744] or yfdR [b2361] or yrfG [b3399] or umpH [b0675]

117. Adenosine deaminase (ADA), EC 3.5.4.4
   Adenosine + H2O + H+ → Inosine + Ammonium  (cytosol)
   Genes: add [b1623]

118. Adenosine kinase (ADNK1), EC 2.7.1.20, 2.7.1.74
   Adenosine + ATP → ADP + AMP + H+  (cytosol)
   Genes: adk [b0474]

119. 5'-nucleotidase (AMP) (NTD7pp), EC 3.1.3.5
   AMP + H2O → Adenosine + Phosphate  (periplasm)
   Genes: ushA [b0480] or aphA [b4055] or phoA [b0383]

120. 5'-nucleotidase (dGMP) (NTD8pp), EC 3.1.3.5, 3.1.3.89
   DGMP + H2O → Deoxyguanosine + Phosphate  (periplasm)
   Genes: aphA [b4055] or ushA [b0480]

121. 5'-nucleotidase (GMP) (NTD9pp), EC 3.1.3.5
   GMP + H2O → Guanosine + Phosphate  (periplasm)
   Genes: ushA [b0480] or aphA [b4055] or phoA [b0383]

122. Nucleoside-triphosphatase (GTP) (NTP3), EC 3.6.1.15, 3.6.1.5, 3.6.5.1
   GTP + H2O → GDP + H+ + Phosphate  (cytosol)
   Genes: rsgA [b4161] or yjiA [b4352] or hypB [b2727] or argK [b2918] or yeiR [b2173] or selB [b3590] or hflX [b4173]

123. Nucleoside-triphosphatase (GTP) (periplasm) (NTP3pp), EC 3.6.1.15, 3.6.1.5, 3.6.5.1
   GTP + H2O → GDP + H+ + Phosphate  (periplasm)
   Genes: appA [b0980]

124. Nucleoside triphosphate pyrophosphorylase (gtp) (NTPP2), EC 3.6.1.-, 3.6.1.8, 3.6.1.9
   GTP + H2O → GMP + H+ + Diphosphate  (cytosol)
   Genes: mutT [b0099] or mazG [b2781]

125. Nucleoside triphosphate pyrophosphorylase (atp) (NTPP6), EC 3.6.1.8, 3.6.1.9
   ATP + H2O → AMP + H+ + Diphosphate  (cytosol)
   Genes: mazG [b2781] or ycaO [b0905]

126. Nucleoside triphosphate tripolyhydrolase (NTPTP2)
   GTP + H2O → Guanosine + Inorganic triphosphate  (cytosol)
   Genes: dgt [b0160]

127. Pyruvate kinase(2) (PYK2), EC 2.7.1.40
   H+ + Phosphoenolpyruvate + UDP → Pyruvate + UTP  (cytosol)
   Genes: pykA [b1854]

128. Pyruvate kinase(3) (PYK3), EC 2.7.1.40
   GDP + H+ + Phosphoenolpyruvate → GTP + Pyruvate  (cytosol)
   Genes: pykA [b1854]

129. Ribonucleoside-diphosphate reductase (ADP) (RNDR1), EC 1.17.4.1
   ADP + Reduced thioredoxin → DADP + H2O + Oxidized thioredoxin  (cytosol)
   Genes: (trxC [b2582] and nrdA [b2234] and nrdB [b2235]) or (trxA [b3781] and nrdA [b2234] and nrdB [b2235])

130. Deoxyadenylate kinase (DADK), EC 2.7.4.11, 2.7.4.13, 2.7.4.3
   ATP + DAMP ⇌ ADP + DADP  (cytosol)
   Genes: adk [b0474]

131. Nucleoside-diphosphate kinase (ATP:dADP) (NDPK8), EC 2.7.4.6
   ATP + DADP ⇌ ADP + DATP  (cytosol)
   Genes: adk [b0474] or ndk [b2518]

132. DATP amine hydrolysis (spontaneous) (DATPHs)
   DATP + H2O + H+ → DITP(4-) + Ammonium  (cytosol)
   Genes: none (spontaneous)

133. Nucleoside-triphosphatase (dITP) (NTP11)
   DITP(4-) + H2O → DIDP; 2'-deoxyinosine-5'-diphosphate(3-) + H+ + Phosphate  (cytosol)
   Genes: yjjX [b4394]

134. Nucleoside triphosphate pyrophosphorylase (ditp) (NTPP10), EC 3.6.1.-, 3.6.1.66
   DITP(4-) + H2O → DIMP C10H12N4O7P + H+ + Diphosphate  (cytosol)
   Genes: rdgB [b2954]

135. 5'-nucleotidase (dIMP) (NTD12)
   DIMP C10H12N4O7P + H2O → Deoxyinosine + Phosphate  (cytosol)
   Genes: umpG [b2744] or yfbR [b2291] or yrfG [b3399] or yfdR [b2361]

136. Nucleoside triphosphate pyrophosphorylase (datp) (NTPP5), EC 3.6.1.19, 3.6.1.9
   DATP + H2O → DAMP + H+ + Diphosphate  (cytosol)
   Genes: nudB [b1865] or mazG [b2781]

137. 5'-nucleotidase (dAMP) (NTD6), EC 3.1.3.5, 3.1.3.89
   DAMP + H2O → Deoxyadenosine + Phosphate  (cytosol)
   Genes: umpG [b2744] or yfbR [b2291] or yfdR [b2361]

138. Deoxyadenosine deaminase (DADA), EC 3.5.4.4
   Deoxyadenosine + H2O + H+ → Deoxyinosine + Ammonium  (cytosol)
   Genes: add [b1623]

139. Ribonucleoside-diphosphate reductase (ADP) (glutaredoxin) (RNDR1b)
   ADP + Glutaredoxin (reduced) → DADP + Glutaredoxin (oxidized) + H2O  (cytosol)
   Genes: (nrdE [b2675] and nrdF [b2676] and grxB [b1064]) or (nrdE [b2675] and nrdF [b2676] and grxC [b3610]) or (grxA [b0849] and nrdE [b2675] and nrdF [b2676]) or (nrdE [b2675] and nrdF [b2676] and grxD [b1654])

140. Ribonucleoside-diphosphate reductase (GDP) (RNDR2), EC 1.17.4.1
   GDP + Reduced thioredoxin → DGDP + H2O + Oxidized thioredoxin  (cytosol)
   Genes: (trxA [b3781] and nrdA [b2234] and nrdB [b2235]) or (trxC [b2582] and nrdA [b2234] and nrdB [b2235])

141. Deoxyguanylate kinase (dGMP:ATP) (DGK1), EC 2.7.4.12, 2.7.4.13, 2.7.4.8
   ATP + DGMP ⇌ ADP + DGDP  (cytosol)
   Genes: gmk [b3648]

142. Nucleoside-diphosphate kinase (ATP:dGDP) (NDPK5), EC 2.7.4.6
   ATP + DGDP ⇌ ADP + DGTP  (cytosol)
   Genes: adk [b0474] or ndk [b2518]

143. Nucleoside triphosphate pyrophosphorylase (dgtp) (NTPP1), EC 3.6.1.-, 3.6.1.19, 3.6.1.9
   DGTP + H2O → DGMP + H+ + Diphosphate  (cytosol)
   Genes: mutT [b0099] or mazG [b2781]

144. 5'-nucleotidase (dGMP) (NTD8), EC 3.1.3.5, 3.1.3.89
   DGMP + H2O → Deoxyguanosine + Phosphate  (cytosol)
   Genes: umpG [b2744] or yfbR [b2291] or yrfG [b3399] or yfdR [b2361]

145. Nucleoside triphosphate tripolyhydrolase (NTPTP1), EC 3.1.5.1
   DGTP + H2O → Deoxyguanosine + Inorganic triphosphate  (cytosol)
   Genes: dgt [b0160]

146. Ribonucleoside-diphosphate reductase (GDP) (glutaredoxin) (RNDR2b)
   GDP + Glutaredoxin (reduced) → DGDP + Glutaredoxin (oxidized) + H2O  (cytosol)
   Genes: (grxA [b0849] and nrdE [b2675] and nrdF [b2676]) or (nrdE [b2675] and nrdF [b2676] and grxB [b1064]) or (nrdE [b2675] and nrdF [b2676] and grxD [b1654]) or (nrdE [b2675] and nrdF [b2676] and grxC [b3610])

147. Ribonucleoside-diphosphate reductase (UDP) (RNDR4), EC 1.17.4.1
   Reduced thioredoxin + UDP → DUDP + H2O + Oxidized thioredoxin  (cytosol)
   Genes: (trxA [b3781] and nrdA [b2234] and nrdB [b2235]) or (nrdA [b2234] and nrdB [b2235] and trxC [b2582])

148. Ribonucleoside-diphosphate reductase (UDP) (glutaredoxin) (RNDR4b)
   Glutaredoxin (reduced) + UDP → DUDP + Glutaredoxin (oxidized) + H2O  (cytosol)
   Genes: (grxA [b0849] and nrdE [b2675] and nrdF [b2676]) or (nrdE [b2675] and nrdF [b2676] and grxC [b3610]) or (nrdE [b2675] and nrdF [b2676] and grxD [b1654]) or (nrdE [b2675] and nrdF [b2676] and grxB [b1064])

149. Ribonucleoside-triphosphate reductase (ATP) (flavodoxin) (RNTR1c2)
   ATP + 2 Flavodoxin reduced + 2 H+ → DATP + 2 Flavodoxin semi oxidized + H2O  (cytosol)
   Genes: (fpr [b3924] and fldA [b0684] and nrdD [b4238] and nrdG [b4237]) or (fpr [b3924] and fldB [b2895] and nrdD [b4238] and nrdG [b4237]) or (fldA [b0684] and nrdD [b4238]) or (fldB [b2895] and nrdD [b4238])

150. Ribonucleoside-triphosphate reductase (GTP) (flavodoxin) (RNTR2c2)
   2 Flavodoxin reduced + GTP + 2 H+ → DGTP + 2 Flavodoxin semi oxidized + H2O  (cytosol)
   Genes: (fpr [b3924] and fldB [b2895] and nrdD [b4238] and nrdG [b4237]) or (fldB [b2895] and nrdD [b4238]) or (fpr [b3924] and fldA [b0684] and nrdD [b4238] and nrdG [b4237]) or (fldA [b0684] and nrdD [b4238])